acrylonitrile degradation I in an organism or community that the file does not name
Subsystem of A_muciniphila_BAA835 (cumbof/muODE), a genome-scale metabolic model of an organism or community that the file does not name. It holds 8 reactions and 1 gene.

1. Acetamide amidohydrolase, EC 3.5.1.4
   H2O + Acetamide -> NH3 + Acetate  (cytosol)
   Genes: NC_010655_1_1792

2. 2-phenylacetamide amidohydrolase, EC 3.5.1.4
   H2O + H+ + 2-Phenylacetamide -> NH3 + PACT  (cytosol)
   Genes: NC_010655_1_1792

3. Indole-3-acetamide amidohydrolase, EC 3.5.1.4
   H2O + Indole-3-acetamide -> NH3 + Indoleacetate  (cytosol)
   Genes: NC_010655_1_1792

4. 4-Guanidinobutanamide amidohydrolase, EC 3.5.1.4
   H2O + 4-Guanidinobutanamide -> NH3 + 4-Guanidinobutanoate  (cytosol)
   Genes: NC_010655_1_1792

5. AMID5, EC 3.5.1.4
   H2O + Acrylamide -> NH3 + Acrylate  (cytosol)
   Genes: NC_010655_1_1792

6. Acylamide aminohydrolase, EC 3.5.1.4
   H2O + Benzamide -> NH3 + Benzoate  (cytosol)
   Genes: NC_010655_1_1792

7. Monocarboxylic acid amide amidohydrolase, EC 3.5.1.4
   H2O + Monocarboxylic acid amide -> NH3 + Carboxylic acid  (cytosol)
   Genes: NC_010655_1_1792

8. Nicotinamidase, EC 3.5.1.4
   H2O + Nicotinamide -> NH3 + Niacin  (cytosol)
   Genes: NC_010655_1_1792